superpathway of chorismate metabolism in an organism or community that the file does not name
Subsystem of bin93.mdl (vicru93/Community-scale-metabolic-modelling-in-AD), a genome-scale metabolic model of an organism or community that the file does not name. It holds 4 reactions and 1 gene.
The model file names no subsystems; reactions are grouped by the subsystem or pathway that their identifiers have in BiGG, VMH, KEGG or MetaCyc, so a group may be only a fragment of its pathway.

1. GTP 7,8-8,9-dihydrolase, EC 3.5.4.16
   H2O + GTP → Formate + H+ + 7,8-Dihydroneopterin 3'-triphosphate  (cytosol)
   Genes: bin93.fa_assembly.RAST.CDS.896

2. 1,4-dihydroxy-2-naphthoate octaprenyltransferase, EC 2.5.1.74
   1-4-Dihydroxy-2-naphthoate + Farnesylfarnesylgeraniol → CO2 + PPi + 2-Demethylmenaquinol 8  (cytosol)

3. 5-demethylubiquinone-8 methyltransferase, EC 2.1.1.64
   2-Octaprenyl-3-methyl-5-hydroxy-6-methoxy-1,4-benzoquinol + S-Adenosyl-L-methionine → S-Adenosyl-homocysteine + H+ + Ubiquinol-8  (cytosol)

4. 2-Octaprenyl-6-methoxy-benzoquinol methylase, EC 2.1.1.201
   S-Adenosyl-L-methionine + 2-Octaprenyl-6-methoxy-1,4-benzoquinol → S-Adenosyl-homocysteine + H+ + 2-Octaprenyl3-methyl-6-methoxy- 1,4-benzoquinol  (cytosol)